Lipoic acid metabolism - Leptolyngbya sp. IPPAS B-1204
KEGG pathway lepi00785
Organism: Leptolyngbya sp. IPPAS B-1204 (Prokaryotes > Bacteria > Cyanobacteriota > Leptolyngbya)
Derived from the reference map by orthology, which does not show that the pathway is active here.
Only part of this genome's gene assignments is listed here.
Class: Metabolism > Metabolism of cofactors and vitamins

## Lipoic acid biosynthesis, plants and bacteria, octanoyl-ACP => dihydrolipoyl-E2/H (module M00881, complete in this genome)
Step 1: Octanoyl-[acp] => [Lipoyl-carrier protein E2]-N6-octanoyl-L-lysine. Octanoyl-[acp] + Lipoyl-carrier protein E2 <=> [Lipoyl-carrier protein E2]-N6-octanoyl-L-lysine + Acyl-carrier protein (R12427, EC 2.3.1.181). Catalysed by lipoyl(octanoyl) transferase: lipB (EDM05_043960).
Step 2: [Lipoyl-carrier protein E2]-N6-octanoyl-L-lysine => Enzyme N6-(dihydrolipoyl)lysine. [Lipoyl-carrier protein E2]-N6-octanoyl-L-lysine + [Fe-S] cluster scaffold protein carrying a [4Fe-4S]2+ cluster + 2 S-Adenosyl-L-methionine + 2 Reduced [2Fe-2S] ferredoxin + 8 H+ <=> Enzyme N6-(dihydrolipoyl)lysine + [Fe-S] cluster scaffold protein + 2 Hydrogen sulfide + 4 Fe2+ + 2 L-Methionine + 2 5'-Deoxyadenosine + 2 Oxidized [2Fe-2S] ferredoxin (R12423, EC 2.8.1.8). Catalysed by lipoyl synthase: lipA (EDM05_59395), lipA (EDM05_63670).
Step 3: From the substrate of step 1: Octanoyl-[acp] => [Glycine cleavage system H]-N6-octanoyl-L-lysine. Octanoyl-[acp] + Glycine cleavage system H <=> [Glycine cleavage system H]-N6-octanoyl-L-lysine + Acyl-carrier protein (R12428, EC 2.3.1.181). Catalysed by lipoyl(octanoyl) transferase: lipB.
Step 4: [Glycine cleavage system H]-N6-octanoyl-L-lysine => Dihydrolipoylprotein. [Glycine cleavage system H]-N6-octanoyl-L-lysine + [Fe-S] cluster scaffold protein carrying a [4Fe-4S]2+ cluster + 2 S-Adenosyl-L-methionine + 2 Reduced [2Fe-2S] ferredoxin + 8 H+ <=> Dihydrolipoylprotein + [Fe-S] cluster scaffold protein + 2 Hydrogen sulfide + 4 Fe2+ + 2 L-Methionine + 2 5'-Deoxyadenosine + 2 Oxidized [2Fe-2S] ferredoxin (R12424, EC 2.8.1.8). Catalysed by lipoyl synthase: lipA.

## Glycine cleavage system (module M00621, partly present)
Step 1: Glycine + Lipoylprotein => [Protein]-S8-aminomethyldihydrolipoyllysine + CO2. Reaction R03425.
Step 2: [Protein]-S8-aminomethyldihydrolipoyllysine + Tetrahydrofolate <=> Dihydrolipoylprotein + 5,10-Methylenetetrahydrofolate + Ammonia (R04125, EC 2.1.2.10). Catalysed by glycine cleavage system T protein (aminomethyltransferase): gcvT (EDM05_63955).
Step 3: Dihydrolipoylprotein <=> Lipoylprotein. Dihydrolipoylprotein + NAD+ <=> Lipoylprotein + NADH + H+ (R03815, EC 1.8.1.4). Catalysed by dihydrolipoyl dehydrogenase: lpdA (EDM05_58075).
Step 4: From the substrate of step 2: Glycine + Tetrahydrofolate => Ammonia + 5,10-Methylenetetrahydrofolate. Glycine + Tetrahydrofolate + NAD+ <=> 5,10-Methylenetetrahydrofolate + Ammonia + CO2 + NADH + H+ (R01221, EC 1.4.1.27). Catalysed by dihydrolipoyl dehydrogenase: lpdA; glycine cleavage system T protein (aminomethyltransferase): gcvT.

## Further reactions
Pyruvate + Thiamin diphosphate => 2-(alpha-Hydroxyethyl)thiamine diphosphate. Pyruvate + Thiamin diphosphate <=> 2-(alpha-Hydroxyethyl)thiamine diphosphate + CO2 (R00014, EC 1.2.4.1). Catalysed by pyruvate dehydrogenase E1 component subunit beta: EDM05_055160.
2-(alpha-Hydroxyethyl)thiamine diphosphate + Enzyme N6-(lipoyl)lysine <=> [Dihydrolipoyllysine-residue acetyltransferase] S-acetyldihydrolipoyllysine + Thiamin diphosphate (R03270, EC 1.2.4.1). Catalysed by pyruvate dehydrogenase E1 component subunit beta: EDM05_055160.
Enzyme N6-(dihydrolipoyl)lysine <=> Enzyme N6-(lipoyl)lysine. Enzyme N6-(dihydrolipoyl)lysine + NAD+ <=> Enzyme N6-(lipoyl)lysine + NADH + H+ (R07618, EC 1.8.1.4). Catalysed by dihydrolipoyl dehydrogenase: lpdA.

## Modules complete in this genome
Lipoic acid biosynthesis, plants and bacteria, octanoyl-ACP => dihydrolipoyl-E2/H (M00881)
